Arginine Biosynthesis in Methylobacillus flagellatus KT
Subsystem of Methylobacillus_flagellatus_KT_SEED_model (yw595/SEED), a genome-scale metabolic model of Methylobacillus flagellatus KT. It holds 8 reactions and 8 genes.

reaction | equation | compartment | EC | gene rule | PMID
rxn01637: N2-Acetyl-L-ornithine:2-oxoglutarate aminotransferase | 2-Oxoglutarate + N-Acetylornithine <-> L-Glutamate + 2-Acetamido-5-oxopentanoate | cytosol | 2.6.1.11 | peg.1735 | -
rxn01636: N2-Acetyl-L-ornithine:L-glutamate N-acetyltransferase | L-Glutamate + N-Acetylornithine <-> Ornithine + N-Acetyl-L-glutamate | cytosol | 2.3.1.35 | peg.2251 | -
rxn01019: Carbamoyl-phosphate:L-ornithine carbamoyltransferase | Ornithine + Carbamoylphosphate -> Phosphate + 2 H+ + Citrulline | cytosol | 2.1.3.3 | peg.1734 | -
rxn01434: L-Citrulline:L-aspartate ligase (AMP-forming) | ATP + L-Aspartate + Citrulline <-> PPi + AMP + L-Argininosuccinate | cytosol | 6.3.4.5 | peg.1733 | -
rxn00802: N-(L-Argininosuccinate) arginie-lyase | L-Argininosuccinate <-> L-Arginine + Fumarate | cytosol | 4.3.2.1 | peg.40 | -
rxn01917: ATP:N-acetyl-L-glutamate 5-phosphotransferase | ATP + H+ + N-Acetyl-L-glutamate <-> ADP + n-acetylglutamyl-phosphate | cytosol | 2.7.2.8 | peg.2272 | -
rxn02465: N-Acetyl-L-glutamate-5-semialdehyde:NADP+ 5-oxidoreductase | NADPH + n-acetylglutamyl-phosphate -> NADP + Phosphate + 2-Acetamido-5-oxopentanoate | cytosol | 1.2.1.38 | peg.60 | -
rxn00192: Acetyl-CoA:L-glutamate N-acetyltransferase | Acetyl-CoA + L-Glutamate -> CoA + H+ + N-Acetyl-L-glutamate | cytosol | 2.3.1.1 | (peg.2251) or (peg.2269) | -

Genes: peg.40, peg.1733, peg.1735, peg.1734, peg.2251, peg.2272, peg.2269, peg.60